Acaryochloris marina MBIC11017 (bernardnguyen/RetSynth): Pentose phosphate pathway
Organism: Acaryochloris marina MBIC11017
13 reactions and 22 genes.
The model file names no subsystems; reactions are grouped by the subsystem or pathway that their identifiers have in BiGG, VMH, KEGG or MetaCyc, so a group may be only a fragment of its pathway.

1. 2-dehydro-3-deoxy-D-gluconate-6-phosphate D-glyceraldehyde-3-phosphate-lyase, EC 4.1.2.-, 4.1.2.14
   2-Keto-3-deoxy-6-phosphogluconate ⇌ Pyruvate + Glyceraldehyde3-phosphate  (cytosol)
   Genes: 329726_._14_._peg_._4532 and 329726_._14_._peg_._4532

2. sedoheptulose-7-phosphate:D-glyceraldehyde-3-phosphate glyceronetransferase, EC 2.2.1.2
   Glyceraldehyde3-phosphate + Sedoheptulose7-phosphate ⇌ D-fructose-6-phosphate + D-Erythrose4-phosphate  (cytosol)
   Genes: 329726_._14_._peg_._1487 or 329726_._14_._peg_._2647 or 329726_._14_._peg_._5569 or 329726_._14_._peg_._5841

3. 2-deoxy-D-ribose-5-phosphate acetaldehyde-lyase (D-glyceraldehyde-3-phosphate-forming), EC 4.1.2.4
   deoxyribose-5-phosphate ⇌ Acetaldehyde + Glyceraldehyde3-phosphate  (cytosol)
   Genes: 329726_._14_._peg_._4290

4. Sedoheptulose-7-phosphate:D-glyceraldehyde-3-phosphate glycolaldehyde transferase, EC 2.2.1.1
   Glyceraldehyde3-phosphate + Sedoheptulose7-phosphate ⇌ ribose-5-phosphate + D-Xylulose5-phosphate  (cytosol)
   Genes: 329726_._14_._peg_._2203 or 329726_._14_._peg_._5130

5. ATP:D-ribose-5-phosphate diphosphotransferase, EC 2.7.6.1
   ATP + ribose-5-phosphate ⇌ AMP + H+ + PRPP  (cytosol)
   Genes: 329726_._14_._peg_._707

6. D-Ribose 1,5-phosphomutase, EC 5.4.2.2, 5.4.2.7
   Ribose 1-phosphate ⇌ ribose-5-phosphate  (cytosol)
   Genes: (329726_._14_._peg_._3554 or 329726_._14_._peg_._4968) or 329726_._14_._peg_._2377

7. D-Ribulose-5-phosphate 3-epimerase, EC 5.1.3.1
   D-Ribulose5-phosphate ⇌ D-Xylulose5-phosphate  (cytosol)
   Genes: 329726_._14_._peg_._1248 or (329726_._14_._peg_._1994 or 329726_._14_._peg_._330)

8. D-Xylulose 5-phosphate D-glyceraldehyde-3-phosphate-lyase (adding phosphate; acetyl-phosphate-forming), EC 4.1.2.22, 4.1.2.9
   Phosphate + D-Xylulose5-phosphate → H2O + Glyceraldehyde3-phosphate + Acetylphosphate  (cytosol)
   Genes: 329726_._14_._peg_._368

9. 2-Deoxy-D-ribose 1-phosphate 1,5-phosphomutase, EC 5.4.2.7
   deoxyribose-1-phosphate ⇌ deoxyribose-5-phosphate  (cytosol)
   Genes: 329726_._14_._peg_._2377

10. ATP:D-Gluconate 6-phosphotransferase, EC 2.7.1.12
   ATP + GLCN ⇌ ADP + H+ + 6-Phospho-D-gluconate  (cytosol)
   Genes: 329726_._14_._peg_._3784 or 329726_._14_._peg_._3784

11. 6-Phospho-D-gluconate:NADP+ 2-oxidoreductase (decarboxylating), EC 1.1.1.351, 1.1.1.44
   NADP + 6-Phospho-D-gluconate → NADPH + CO2 + D-Ribulose5-phosphate  (cytosol)
   Genes: 329726_._14_._peg_._1896 or 329726_._14_._peg_._5842

12. beta-D-Glucose-6-phosphate:NADP+ 1-oxoreductase, EC 1.1.1.49
   NADP + beta-D-Glucose 6-phosphate ⇌ NADPH + H+ + 6-phospho-D-glucono-1-5-lactone  (cytosol)
   Genes: 329726_._14_._peg_._2648 or 329726_._14_._peg_._5843

13. 6-Phospho-D-glucono-1,5-lactone lactonohydrolase, EC 3.1.1.31
   H2O + 6-phospho-D-glucono-1-5-lactone → H+ + 6-Phospho-D-gluconate  (cytosol)
   Genes: 329726_._14_._peg_._2419

Genes: 329726_._14_._peg_._4532, 329726_._14_._peg_._1248, 329726_._14_._peg_._1994, 329726_._14_._peg_._330, 329726_._14_._peg_._2419, 329726_._14_._peg_._1487, 329726_._14_._peg_._2647, 329726_._14_._peg_._5569, 329726_._14_._peg_._5841, 329726_._14_._peg_._2377, 329726_._14_._peg_._4290, 329726_._14_._peg_._707, 329726_._14_._peg_._1896, 329726_._14_._peg_._5842, 329726_._14_._peg_._368, 329726_._14_._peg_._2203, 329726_._14_._peg_._5130, 329726_._14_._peg_._3784, 329726_._14_._peg_._2648, 329726_._14_._peg_._5843, 329726_._14_._peg_._3554, 329726_._14_._peg_._4968